Genome-scale model of Yarrowia lipolytica W29 (yhong075-sketch/iyali26_gem): Galactose metabolism
Organism: Yarrowia lipolytica
5 reactions and 4 genes.

reaction | equation | compartment | EC | gene rule | PMID
galactokinase | ATP + D-galactose → 2 H+_p+1 + ADP + alpha-D-galactose 1-phosphate | cytoplasm | 2.7.1.6 | YALI1_C18258g | -
galactose-1-phosphate uridylyltransferase | 2 H+_p+1 + UTP + alpha-D-galactose 1-phosphate → diphosphate + UDP-D-galactose | cytoplasm | 2.7.7.10, 2.7.7.64, 2.7.7.9 | YALI1_F31405g | -
UDPglucose 4-epimerase | UDP-D-glucose + 2 H+_p+1 ⇌ UDP-D-galactose | cytoplasm | 5.1.3.2 | COBRAProtein655 | -
UDPglucose--hexose-1-phosphate uridylyltransferase | UDP-D-glucose + alpha-D-galactose 1-phosphate + 4 H+_p+1 ⇌ UDP-D-galactose + D-glucose 1-phosphate | cytoplasm | 2.7.7.12 | YALI1_F31405g | -
UTP-glucose-1-phosphate uridylyltransferase | UTP + D-glucose 1-phosphate ⇌ 2 H+_p+1 + UDP-D-glucose + diphosphate | cytoplasm | 2.7.7.9 | YALI1_A02775g | -